Vitamin B6 metabolism in an organism or community that the file does not name
Subsystem of 1496.2126.PATRIC.KEGGprot.bhi (csbl/cdifficile_diet_interactions), a genome-scale metabolic model of an organism or community that the file does not name. It holds 10 reactions and 5 genes.
The model file names no subsystems; reactions are grouped by the subsystem or pathway that their identifiers have in BiGG, VMH, KEGG or MetaCyc, so a group may be only a fragment of its pathway.
Gene identifiers with a prefix, such as cdf:CD630_21180, appear to be sequence matches in KEGG and can belong to other species.

1. O-Phospho-4-hydroxy-L-threonine phospho-lyase (adding water), EC 4.2.3.1
   4-(Phosphonooxy)-threonine + H2O -> 4-Hydroxy-L-threonine + Phosphate  (cytosol)
   Genes: cdf:CD630_21180 or bcg:BCG9842_B3356

2. Pyridoxine:oxygen oxidoreductase (deaminating), EC 1.1.3.12, 1.4.3.5
   Pyridoxol + O2 -> Pyridoxal + H2O2  (cytosol)
   Genes: metz:METMT2_0748

3. Rxnbwi-11.D, EC 2.7.1.35
   ATP + Pyridoxal <-> ADP + Pyridoxal phosphate + H+  (cytosol)
   Genes: cdf:CD630_13530

4. Pyridoxamine:oxygen oxidoreductase (deaminating), EC 1.4.3.5
   PM + H2O + O2 -> NH3 + H2O2 + Pyridoxal  (cytosol)
   Genes: metz:METMT2_0748

5. NAD-dependent threonine 4-phosphate dehydrogenase, EC 1.1.1.262
   NAD + 4-(Phosphonooxy)-threonine <-> 2-Amino-3-oxo-4-phosphonooxybutyrate + NADH + H+  (cytosol)
   Genes: rhj:HZY79_12550

6. rxn05116
   H+ + 2-Amino-3-oxo-4-phosphonooxybutyrate -> 3-Amino-2-oxopropyl phosphate + CO2  (cytosol)
   Genes: rhj:HZY79_12550

7. 2.7.1.35 (Plastidal), EC 2.7.1.-
   ATP + Pyridoxol <-> ADP + H+ + Pyridoxine phosphate  (cytosol)
   Genes: cdf:CD630_13530

8. 1.4.3.5 (Plastidal)
   Pyridoxine phosphate + O2 -> Pyridoxal phosphate + H2O2  (cytosol)
   Genes: metz:METMT2_0748

9. 2.7.1.35 (Plastidal)
   ATP + PM <-> ADP + H+ + Pyridoxamine phosphate  (cytosol)
   Genes: cdf:CD630_13530

10. 1.4.3.5 (Plastidal)
   Pyridoxamine phosphate + H2O + O2 -> NH3 + Pyridoxal phosphate + H2O2  (cytosol)
   Genes: metz:METMT2_0748

Genes: cdf:CD630_21180, bcg:BCG9842_B3356, metz:METMT2_0748, rhj:HZY79_12550, cdf:CD630_13530